Purine catabolism in Salmonella enterica subsp enterica serovar Typhimurium str U288
Subsystem of AGORA2 Salmonella enterica subsp enterica serovar Typhimurium str U288, a genome-scale metabolic model of Salmonella enterica subsp enterica serovar Typhimurium str U288, version 2.01. It holds 17 reactions and 23 genes.

1. 5aizc decarboxylase (5AIZCDC), EC 4.1.1.21
   5-amino-1-(5-phospho-D-ribosyl)imidazole-4-carboxylate + proton → 5-amino-1-(5-phospho-D-ribosyl)imidazole + Carbon dioxide  (cytosol)
   Genes: (STU288_RS11915 and STU288_RS11920) or STU288_RS11920 or STU288_RS11915
   MetaNetX MNXR81638

2. 5-Hydroxyisourate amidohydrolase (5HISAH)
   5-Hydroxyisourate + Water ⇌ 5-Hydroxy-2-oxo-4-ureido-2,5-dihydro-1H-imidazole-5-carboxylate + proton  (cytosol)
   Genes: STU288_RS02215 or WP_000459930.1 or WP_000126580.1

3. Adenosine Deaminase (ADA), EC 3.5.4.4
   Adenosine + Water + proton → Inosine + Ammonium  (cytosol)
   Genes: WP_000565569.1 or STU288_RS03755
   Rhea 24411; KEGG R01560; MetaNetX MNXR95432

4. Purine-Nucleoside Phosphorylase (Inosine) (PUNP5), EC 2.4.2.1, 2.4.2.15
   Inosine + hydrogenphosphate ⇌ Hypoxanthine + alpha-D-Ribose 1-phosphate  (cytosol)
   Genes: STU288_RS23290 or STU288_RS08625 or (WP_001119758.1 or WP_000224870.1)
   Rhea 27649; KEGG R01863; MetaNetX MNXR103347

5. Purine-Nucleoside Phosphorylase (Deoxyinosine) (PUNP6), EC 2.4.2.1, 2.4.2.4
   Deoxyinosine + hydrogenphosphate ⇌ 2-Deoxy-D-ribose 1-phosphate + Hypoxanthine  (cytosol)
   Genes: STU288_RS23290 or STU288_RS08625 or (WP_001119758.1 or WP_000224870.1)
   Rhea 27753; KEGG R02748; MetaNetX MNXR103348

6. Purine-Nucleoside Phosphorylase (Deoxyadenosine) (PUNP2), EC 2.4.2.1
   2-deoxyadenosine + hydrogenphosphate ⇌ 2-Deoxy-D-ribose 1-phosphate + Adenine  (cytosol)
   Genes: STU288_RS23290 or STU288_RS08625 or (WP_001119758.1 or WP_000224870.1)
   Rhea 27745; KEGG R02557; MetaNetX MNXR103344

7. Purine-Nucleoside Phosphorylase (Deoxyguanosine) (PUNP4), EC 2.4.2.1, 2.4.2.4
   Deoxyguanosine + hydrogenphosphate ⇌ 2-Deoxy-D-ribose 1-phosphate + Guanine  (cytosol)
   Genes: STU288_RS23290 or STU288_RS08625 or (WP_001119758.1 or WP_000224870.1)
   Rhea 27741; KEGG R01969; MetaNetX MNXR103346

8. Guanine Deaminase (GUAD), EC 3.5.4.3
   Guanine + Water + proton → Ammonium + Xanthine  (cytosol)
   Genes: WP_000565569.1 or STU288_RS03755
   Rhea 14668; KEGG R01676; MetaNetX MNXR100464

9. Xanthine phosphoribosyltransferase, reversible (XPPTr), EC 2.4.2.22, 2.4.2.8
   Diphosphate + Xanthosine 5-phosphate ⇌ 5-Phospho-alpha-D-ribose 1-diphosphate + Xanthine  (cytosol)
   Genes: STU288_RS00860 or STU288_RS13290 or WP_001292018.1
   MetaNetX MNXR70076

10. Purine-Nucleoside Phosphorylase (Guanosine) (PUNP3), EC 2.4.2.1, 2.4.2.15
   Guanosine + hydrogenphosphate ⇌ Guanine + alpha-D-Ribose 1-phosphate  (cytosol)
   Genes: STU288_RS23290 or STU288_RS08625 or (WP_000224870.1 or WP_001119758.1)
   Rhea 13236; KEGG R02147; MetaNetX MNXR103345

11. Purine nucleoside:orthophosphate ribosyltransferase (PNSDOPRT)
   Nebularine + hydrogenphosphate ⇌ Purine + alpha-D-Ribose 1-phosphate  (cytosol)
   Genes: WP_001119758.1 or WP_000224870.1

12. adenosine hydrolase (ADNUC), EC 3.2.2.8
   Adenosine + Water → Adenine + D-ribose  (cytosol)
   Genes: STU288_RS00255
   MetaNetX MNXR68287

13. allantoinase (ALLTN), EC 3.5.2.5
   Allantoin + Water → allantoate + proton  (cytosol)
   Genes: STU288_RS11970
   MetaNetX MNXR81659

14. Allantoate amidinohydrolase (ALLTAH), EC 3.5.3.4
   allantoate + Water ⇌ (-)-Ureidoglycolate + Urea  (cytosol)
   Genes: WP_000195682.1
   MetaNetX MNXR665

15. ureidoglycolate dehydrogenase (URDGLYCD), EC 1.1.1.154
   Nicotinamide adenine dinucleotide + (-)-Ureidoglycolate → proton + Nicotinamide adenine dinucleotide - reduced + Oxalureate  (cytosol)
   Genes: (STU288_RS11945 or WP_000104231.1 or WP_000703934.1) or (WP_000703934.1 or STU288_RS11945 or WP_000104231.1)
   MetaNetX MNXR5296

16. (S)-urdglyc[c]:nad[c]P+ oxidoreductase (URDGLYCR), EC 1.1.1.154
   Nicotinamide adenine dinucleotide phosphate + (-)-Ureidoglycolate ⇌ proton + Nicotinamide adenine dinucleotide phosphate - reduced + Oxalureate  (cytosol)
   Genes: (WP_000703934.1 or STU288_RS11945 or WP_000104231.1) or (WP_000703934.1 or WP_000104231.1 or STU288_RS11945)
   MetaNetX MNXR6856

17. 5-Nucleotidase (IMP) (NTD11), EC 3.1.3.5, 3.1.3.99
   Water + IMP → Inosine + hydrogenphosphate  (cytosol)
   Genes: STU288_RS00165 or STU288_RS12110 or STU288_RS20925
   Rhea 27721; KEGG R01126; MetaNetX MNXR102030

Genes: STU288_RS11915, STU288_RS11920, STU288_RS02215, WP_000459930.1, WP_000126580.1, WP_000565569.1, STU288_RS03755, STU288_RS00255, WP_000195682.1, STU288_RS11970, STU288_RS00165, STU288_RS12110, STU288_RS20925, WP_001119758.1, WP_000224870.1, STU288_RS23290, STU288_RS08625, STU288_RS11945, WP_000104231.1, WP_000703934.1, STU288_RS00860, STU288_RS13290, WP_001292018.1